L-lysine degradation II (L-pipecolate pathway) in an organism or community that the file does not name
Subsystem of filtered-Reactions.tbl (DriesClose/Validation-PaRMMoSaHN), a genome-scale metabolic model of an organism or community that the file does not name. It holds 3 reactions and 1 gene.

- PPi + alpha-Aminoadipoyl-C6-AMP -> ATP + L-2-Aminoadipate in the cytosol. L-2-Aminoadipate-6-semialdehyde:NAD(P)+ 6-oxidoreductase (EC 1.2.1.31), encoded by KMAKEL_20850. KEGG R03098; MetaNetX MNXR107947.
- H2O + NAD + 2-Aminoadipate 6-semialdehyde <-> 2 H+ + NADH + L-2-Aminoadipate in the cytosol. L-2-Aminoadipate-6-semialdehyde:NAD+ 6-oxidoreductase (EC 1.2.1.31), encoded by KMAKEL_20850. KEGG R03102; MetaNetX MNXR95158.
- H2O + NADP + 2-Aminoadipate 6-semialdehyde <-> 2 H+ + NADPH + L-2-Aminoadipate in the cytosol. L-2-Aminoadipate-6-semialdehyde:NADP+ 6-oxidoreductase (EC 1.2.1.31), encoded by KMAKEL_20850. KEGG R03103; MetaNetX MNXR107948.